Degradation of aromatic compounds - Heyndrickxia vini
KEGG pathway bvj01220
Organism: Heyndrickxia vini (Prokaryotes > Bacteria > Bacilli > Heyndrickxia)
Projected from a reference pathway through KEGG orthologs, so not all of it need apply to this organism.
Only part of this genome's gene assignments is listed here.
Class: Pathway map

Homoprotocatechuate degradation, homoprotocatechuate => 2-oxohept-3-enedioate (module M00533, partly present)
Step 1: 3,4-Dihydroxyphenylacetate => 2-Hydroxy-5-carboxymethylmuconate semialdehyde. Reaction R03303.
Step 2: 2-Hydroxy-5-carboxymethylmuconate semialdehyde => 5-Carboxymethyl-2-hydroxymuconate. 2-Hydroxy-5-carboxymethylmuconate semialdehyde + NAD+ + H2O <=> 5-Carboxymethyl-2-hydroxymuconate + NADH + H+ (R04418, EC 1.2.1.60). Catalysed by 5-carboxymethyl-2-hydroxymuconic-semialdehyde dehydrogenase: hpaE (I5776_15195).
Step 3: 5-Carboxymethyl-2-hydroxymuconate <=> 5-Carboxy-2-oxohept-3-enedioate (R04379, EC 5.3.3.10). Catalysed by 5-carboxymethyl-2-hydroxymuconate isomerase: I5776_15170.
Step 4: 5-Carboxy-2-oxohept-3-enedioate => 2-Hydroxyhepta-2,4-dienedioate. 5-Carboxy-2-oxohept-3-enedioate <=> 2-Hydroxyhepta-2,4-dienedioate + CO2 (R04380, EC 4.1.1.68). Catalysed by 5-oxopent-3-ene-1,2,5-tricarboxylate decarboxylase / 2-hydroxyhepta-2,4-diene-1,7-dioate isomerase: I5776_15175, I5776_15180.
Step 5: 2-Hydroxyhepta-2,4-dienedioate => 2-Oxohept-3-enedioate. 2-Oxohept-3-enedioate <=> 2-Hydroxyhepta-2,4-dienedioate (R04134, EC 5.3.3.-). Catalysed by 5-oxopent-3-ene-1,2,5-tricarboxylate decarboxylase / 2-hydroxyhepta-2,4-diene-1,7-dioate isomerase: I5776_15175, I5776_15180.

Further reactions
* Catechol => 2-Hydroxymuconate semialdehyde. Catechol + Oxygen <=> 2-Hydroxymuconate semialdehyde (R00816, EC 1.13.11.2). Catalysed by catechol 2,3-dioxygenase: I5776_03065.
* 2-Hydroxymuconate <=> gamma-Oxalocrotonate (R03966, EC 5.3.2.6). Catalysed by 4-oxalocrotonate tautomerase: I5776_20180.
* 4-Methylcatechol => 2-Hydroxy-5-methyl-cis,cis-muconic semialdehyde. 4-Methylcatechol + Oxygen <=> 2-Hydroxy-5-methyl-cis,cis-muconic semialdehyde (R05295, EC 1.13.11.2). Catalysed by catechol 2,3-dioxygenase: I5776_03065.
* 2-Hydroxy-5-methyl-cis,cis-muconate <=> 2-Oxo-5-methyl-cis-muconate (R05389, EC 5.3.2.6). Catalysed by 4-oxalocrotonate tautomerase: I5776_20180.
* 2-Carboxy-2,5-dihydro-5-oxofuran-2-acetate => 2-Oxo-2,3-dihydrofuran-5-acetate. 2-Carboxy-2,5-dihydro-5-oxofuran-2-acetate <=> 2-Oxo-2,3-dihydrofuran-5-acetate + CO2 (R03470, EC 4.1.1.44). Catalysed by 4-carboxymuconolactone decarboxylase: I5776_05460.
* 2,3-Dihydroxytoluene => 2-Hydroxy-6-keto-2,4-heptadienoate. 2,3-Dihydroxytoluene + Oxygen <=> 2-Hydroxy-6-keto-2,4-heptadienoate (R04089, EC 1.13.11.2). Catalysed by catechol 2,3-dioxygenase: I5776_03065.
* 4-Hydroxyphenylacetate => 3,4-Dihydroxyphenylacetate. 4-Hydroxyphenylacetate + Oxygen + NADH + H+ <=> 3,4-Dihydroxyphenylacetate + NAD+ + H2O (R02698, EC 1.14.14.9). Catalysed by 4-hydroxyphenylacetate 3-monooxygenase: hpaB (I5776_09945), hpaB (I5776_15190).
* 3-Vinylcatechol => 2-Hydroxy-6-oxoocta-2,4,7-trienoate. 3-Vinylcatechol + Oxygen <=> 2-Hydroxy-6-oxoocta-2,4,7-trienoate (R05404, EC 1.13.11.2). Catalysed by catechol 2,3-dioxygenase: I5776_03065.
* 1-Hydroxymethylnaphthalene => 1-Naphthaldehyde. 1-Hydroxymethylnaphthalene + NAD+ <=> 1-Naphthaldehyde + NADH + H+ (R06917, EC 1.1.1.1). Catalysed by S-(hydroxymethyl)glutathione dehydrogenase / alcohol dehydrogenase: I5776_03150; alcohol dehydrogenase, propanol-preferring: I5776_15005.
* (2-Naphthyl)methanol => 2-Naphthaldehyde. (2-Naphthyl)methanol + NAD+ <=> 2-Naphthaldehyde + NADH + H+ (R06927, EC 1.1.1.1). Catalysed by S-(hydroxymethyl)glutathione dehydrogenase / alcohol dehydrogenase: I5776_03150; alcohol dehydrogenase, propanol-preferring: I5776_15005.
